glycolysis I (from glucose 6-phosphate) in an organism that the file does not name
Subsystem of halo_metacycmodel_80 (Halo-GEM), a genome-scale metabolic model of an organism that the file does not name. It holds 8 reactions and 11 genes.

1. glyceraldehyde-3-phosphate dehydrogenase;NAD-dependent glyceraldehyde-3-phosphate dehydrogenase;NAD+-dependent glyceraldehyde-3-phosphate dehydrogenase;glyceraldehyde 3-phosphate dehydrogenase, EC 1.2.1.12
   D-glyceraldehyde 3-phosphate + NAD+ + phosphate <-> 3-phospho-D-glyceroyl-phosphate + NADH + H+  (system)
   Genes: g3270 or g3579

2. phosphoglycerate kinase;3-phosphoglycerate kinase, EC 2.7.2.3
   ATP + 3-phospho-D-glycerate <-> ADP + 3-phospho-D-glyceroyl-phosphate  (system)
   Genes: g1978

3. 2,3-bisphosphoglycerate-independent phosphoglycerate mutase;2,3-bisphosphoglycerate-dependent phosphoglycerate mutase;cofactor-independent phosphoglycerate mutase, EC 5.4.2.12
   2-phospho-D-glycerate <-> 3-phospho-D-glycerate  (system)
   Genes: g1959

4. enolase;phosphoglycerate enolase;phosphopyruvate hydratase, EC 4.2.1.11
   2-phospho-D-glycerate <-> phosphoenolpyruvate + H2O  (system)
   Genes: g2690

5. phosphoenolpyruvate synthetase;pyruvate, water dikinase, EC 2.7.9.2
   ATP + pyruvate + H2O <-> AMP + phosphoenolpyruvate + 2 H+ + phosphate  (system)
   Genes: g3685

6. pyruvate kinase, EC 2.7.1.40
   ADP + phosphoenolpyruvate + H+ -> ATP + pyruvate  (system)
   Genes: g1087 or g3400

7. triose phosphate isomerase;D-glyceraldehyde-3-phosphate aldose-ketose-isomerase;triosephosphate isomerase;triose-phosphate isomerase, EC 5.3.1.1
   D-glyceraldehyde 3-phosphate <-> glycerone phosphate  (system)
   Genes: g2289

8. phosphohexose isomerase;phosphoglucose isomerase;glucose-6-phosphate isomerase;Glucose-6-phosphate isomerase;glucose 6-phosphate isomerase, EC 5.3.1.9
   D-glucose-6-phosphate <-> beta-D-fructofuranose 6-phosphate  (system)
   Genes: g0457 or g3393